# cAMP signaling pathway - Canis lupus dingo (dingo)
KEGG pathway clud04024
Organism: Canis lupus dingo (dingo) (Eukaryotes > Animals > Mammals > Carnivora)
The steps and any description are KEGG's general ones. This genome's genes are matched to them by orthology.
Class: Environmental Information Processing > Signal transduction

Interactions and regulation (reference wiring, genes placed by orthology)
- Key: -> activation, -| inhibition, => induced expression, =| repressed expression, --- binding, -+- dissociation, ..> indirect effect, -/- lost interaction, ... state change.
- Prostaglandin I2 -> ADRB1 group (ADRB1, ADRB2, DRD1, DRD5, ADORA2A, HTR4, HTR6, PTGER2, ADCYAP1R1, CRHR1, CRHR2, LHCGR, TSHR, MC2R, GLP1R, GPR119, FSHR, GIPR, NPR1)
- ADRB1 group -> GNAS/112674186 [GNAS]
- GNAS/112674186 [GNAS] -> ADCY1 group (ADCY1, ADCY2, ADCY3, ADCY4, ADCY5, ADCY6, ADCY7, ADCY8, ADCY9, 112670489 [ADCY1])
- ADCY1 group -> 3',5'-Cyclic AMP
- 3',5'-Cyclic AMP -> HCN2/HCN4; CNGA1 group (CNGA1, CNGA2, CNGA3, CNGA4, CNGB1, CNGB3); RAPGEF3/RAPGEF4; PRKACB/PRKACA; POPDC1/POPDC2/POPDC3
- RAPGEF3/RAPGEF4 -> RRAS/RRAS2; MAPK10/MAPK9/MAPK8; RAP1A/RAP1B
- RRAS/RRAS2 -> PLD1/PLD2; PLCE1
- PLCE1 -> Diacylglycerol; D-myo-Inositol 1,4,5-trisphosphate
- PLD1/PLD2 -> Phosphatidate
- RAP1A/RAP1B -> PLCE1; TIAM1; VAV3/VAV1/VAV2; ARAP3; AFDN; PIK3CD group (PIK3CD, PIK3CB, PIK3CA, PIK3R3, PIK3R1, PIK3R2); BRAF; RAF1
- VAV3/VAV1/VAV2 -> RAC1/RAC2/RAC3
- RAC1/RAC2/RAC3 -> PAK1
- TIAM1 -> RAC1/RAC2/RAC3
- ARAP3 -| RHOA/112651615 [RHOA]
- BRAF -> MAP2K1/MAP2K2 (phosphorylation)
- MAP2K1/MAP2K2 -> MAPK3/MAPK1/112669083 [ERK] (phosphorylation)
- MAPK3/MAPK1/112669083 [ERK] -> CREB1 group (CREB1, CREB3L4, CREB3, CREB3L1, CREB3L3, CREB3L2, CREB5) (phosphorylation)
- CREB1 group => BDNF; FOS; JUN
- RAF1 -> MAP2K1/MAP2K2 (phosphorylation)
- PIK3CD group -> AKT2/AKT3/AKT1 (indirect effect)
- PRKACB/PRKACA -> SOX9; ORAI1
- PRKACB/PRKACA -| BAD; RHOA/112651615 [RHOA]; NFATC1; GLI3; RAF1 (phosphorylation)
- PRKACB/PRKACA -> PPP1R1B; the complex of CREBBP/EP300 + CREB1 group; the complex of NFKB1/RELA + NFKBIA; PPARA; PLN; RYR2; GRIN1 group (GRIN1, GRIN2A, GRIN2B, GRIN2C, GRIN2D, GRIN3A, GRIN3B); GRIA1 group (GRIA1, GRIA2, GRIA3, GRIA4); CFTR; SLC9A1; ATP2B4 group (ATP2B4, ATP2B1, ATP2B2, ATP2B3); CACNA1C group (CACNA1C, CACNA1D, CACNA1F, CACNA1S); PDE3A group (PDE3A, PDE3B, PDE4B, PDE4D, PDE4A, PDE4C, PDE10A); LIPE; TNNI3 (phosphorylation)
- PPP1R1B -| PPP1CA/PPP1CB/PPP1CC
- PPP1CA/PPP1CB/PPP1CC -| CREB1 group
- GLI3 => GLI1; PTCH1; HHIP
- NFATC1 => F2R
- PPARA => ACOX3/ACOX1
- SOX9 => AMH
- RHOA/112651615 [RHOA] -> ROCK1/ROCK2
- ROCK1/ROCK2 -| PPP1R12A (phosphorylation)
- PPP1R12A -| MYL9 (dephosphorylation)
- POPDC1/POPDC2/POPDC3 --- KCNK2
- Oleoylethanolamide -> ADRB1 group
- L-Adrenaline -> ADRB1 group; ADRB2 group (ADRB2, HTR1B, HTR1E, HTR1D, HTR1A, HTR1F, CHRM1, CHRM2, DRD2, GABBR2, GABBR1, ADORA1, EDNRA, NPY1R, SSTR1, SSTR2, SSTR5, HCAR1, FFAR2, SUCNR1, PTGER3, OXTR, GHSR, 112676487 [HCAR2_3])
- ADRB2 group -> GNAI3/GNAI1/GNAI2
- GNAI3/GNAI1/GNAI2 -| ADCY1 group
- VIP -> ADRB1 group
- GCG -> ADRB1 group
- GPHB5 -> ADRB1 group
- L-Noradrenaline -> ADRB1 group; ADRB2 group
- CGA/TSHB -> ADRB1 group
- GIP -> ADRB1 group
- NPPA -> ADRB1 group
- CRH -> ADRB1 group
- CGA/FSHB -> ADRB1 group
- ADCYAP1 -> ADRB1 group
- POMC -> ADRB1 group
- CGA/LHB -> ADRB1 group
- Serotonin -> ADRB1 group; ADRB2 group
- HCO3- -> ADCY10/112641559 [ADCY10]
- ADCY10/112641559 [ADCY10] -> 3',5'-Cyclic AMP
- Calcium cation -> ADCY10/112641559 [ADCY10]
- Dopamine -> ADRB1 group; ADRB2 group
- 3-Hydroxyoctanoate -> ADRB2 group
- 4-Aminobutanoate -> ADRB2 group
- EDN1/EDN2/EDN3 -> ADRB2 group
- (S)-Lactate -> ADRB2 group
- SST -> ADRB2 group
- Adenosine -> ADRB1 group; ADRB2 group
- Acetylcholine -> ADRB2 group
- (R)-3-Hydroxybutanoate -> ADRB2 group
- Succinate -> ADRB2 group
- Prostaglandin E2 -> ADRB1 group; ADRB2 group
- NPY -> ADRB2 group
- GHRL -> ADRB2 group
- OXT -> ADRB2 group
- Calcium cation -> CALM3 group (CALM3, CALML6, CALM1, CALML5, CALM2, CALML4, 112655674 [CALM], 112658063 [CALM], 112659017 [CALM])
- CALM3 group -> ADCY1 group
- CAMK2B group (CAMK2B, CAMK2A, CAMK2G, CAMK2D, CAMK4) -| ADCY1 group
- CAMK2B group -| PDE3A group (phosphorylation)
- NFKB1/RELA => AMH

Genes
- ACOX3 (112653068): peroxisomal acyl-coenzyme A oxidase 3 [K00232; EC 1.3.3.6]
- ACOX1 (112672818): peroxisomal acyl-coenzyme A oxidase 1 isoform X1 [K00232; EC 1.3.3.6]
- PIK3CD (112646871): phosphatidylinositol 4,5-bisphosphate 3-kinase catalytic subunit delta isoform isoform X5 [K00922; EC 2.7.1.153]
- PIK3CB (112661215): phosphatidylinositol 4,5-bisphosphate 3-kinase catalytic subunit beta isoform [K00922; EC 2.7.1.153]
- PIK3CA (112662621): phosphatidylinositol 4,5-bisphosphate 3-kinase catalytic subunit alpha isoform [K00922; EC 2.7.1.153]
- PLD1 (112645965): phospholipase D1 isoform X1 [K01115; EC 3.1.4.4]
- PLD2 (112647525): phospholipase D2 isoform X1 [K01115; EC 3.1.4.4]
- ATP1A4 (112642981): sodium/potassium-transporting ATPase subunit alpha-4 isoform X2 [K01539; EC 7.2.2.13]
- ATP1A3 (112645400): LOW QUALITY PROTEIN: sodium/potassium-transporting ATPase subunit alpha-3 [K01539; EC 7.2.2.13]
- ATP1A1 (112664143): sodium/potassium-transporting ATPase subunit alpha-1 isoform X1 [K01539; EC 7.2.2.13]
- 125752062: sodium/potassium-transporting ATPase subunit alpha-2 [K01539; EC 7.2.2.13]
- ATP1B2 (112647439): sodium/potassium-transporting ATPase subunit beta-2 [K01540]
- ATP1B1 (112648670): sodium/potassium-transporting ATPase subunit beta-1 [K01540]
- ATP1B4 (112649320): protein ATP1B4 isoform X1 [K01540]
- ATP1B3 (112661064): sodium/potassium-transporting ATPase subunit beta-3 isoform X1 [K01540]
- BAD (112659359): bcl2-associated agonist of cell death [K02158]
- CALM3 (112645263): calmodulin-3 isoform X1 [K02183]
- CALML6 (112646988): calmodulin-like protein 6 isoform X1 [K02183]
- 112655674: calmodulin-1-like [K02183]
- CALM1 (112656898): calmodulin-1 [K02183]
- 112658063: calmodulin-1-like [K02183]
- 112659017: calmodulin-like protein 3 [K02183]
- CALML5 (112659069): calmodulin-like protein 5 [K02183]
- CALM2 (112671784): calmodulin-2 isoform X3 [K02183]
- CALML4 (112675698): calmodulin-like protein 4 isoform X1 [K02183]
- NFKB1 (112644595): nuclear factor NF-kappa-B p105 subunit isoform X3 [K02580]
- PIK3R3 (112642563): phosphatidylinositol 3-kinase regulatory subunit gamma isoform X1 [K02649]
- PIK3R1 (112660199): phosphatidylinositol 3-kinase regulatory subunit alpha isoform X1 [K02649]
- PIK3R2 (112666735): phosphatidylinositol 3-kinase regulatory subunit beta [K02649]
- F2R (112653184): proteinase-activated receptor 1 isoform X1 [K03914]
- CHRM1 (112659439): muscarinic acetylcholine receptor M1 isoform X1 [K04129]
- CHRM2 (112670443): muscarinic acetylcholine receptor M2 [K04130]
- ADRB1 (112672364): adrenergic receptor beta-1 [K04141]
- ADRB2 (112651372): adrenergic receptor beta-2 [K04142]
- DRD1 (112651600): D(1A) dopamine receptor [K04144]
- DRD2 (112671319): D(2) dopamine receptor isoform X1 [K04145]
- HTR1B (112658485): 5-hydroxytryptamine receptor 1 [K04153]
- HTR1E (112658504): 5-hydroxytryptamine receptor 1 [K04153]
- HTR1D (112660254): 5-hydroxytryptamine receptor 1 [K04153]
- HTR1A (112660339): 5-hydroxytryptamine receptor 1 [K04153]
- HTR1F (112661686): 5-hydroxytryptamine receptor 1 [K04153]
- HTR4 (112651540): 5-hydroxytryptamine receptor 4 [K04160]
- HTR6 (112659955): 5-hydroxytryptamine receptor 6 [K04162]
- EDNRA (112654663): endothelin receptor type A [K04197]
- MC2R (112643762): melanocortin 2 receptor [K04200]
- NPY1R (112654590): neuropeptide Y receptor type 1 [K04204]
- SSTR1 (112657357): somatostatin receptor 1 [K04217]
- SSTR2 (112672740): somatostatin receptor 2 [K04218]
- SSTR5 (112640598): somatostatin receptor 5 [K04221]
- OXTR (112662315): oxytocin receptor [K04229]
- FSHR (112672000): follicle stimulating hormone receptor [K04247]
- LHCGR (112671974): lutropin-choriogonadotropic hormone receptor [K04248]
- TSHR (112657489): thyrotropin receptor [K04249]
- PTGER2 (112657518): prostaglandin E receptor 2 [K04259]
- PTGER3 (112641066): prostaglandin E receptor 3 [K04260]
- ADORA1 (112667032): adenosine receptor A1 [K04265]
- ADORA2A (112676913): adenosine receptor A2a [K04266]
- GHSR (112645968): growth hormone secretagogue receptor [K04284]
- FFAR2 (112643593): free fatty acid receptor 2 [K04328]
- PRKACB (112640987): cAMP-dependent protein kinase catalytic subunit beta isoform X1 [K04345; EC 2.7.11.11]
- PRKACA (112666620): cAMP-dependent protein kinase catalytic subunit alpha isoform X1 [K04345; EC 2.7.11.11]
- RAPGEF4 (112668098): Rap guanine nucleotide exchange factor 4 [K04351]
- RAP1A (112663891): ras-related protein Rap-1A [K04353]
- BDNF (112667789): brain-derived neurotrophic factor isoform X1 [K04355]
- BRAF (112650991): serine/threonine-protein kinase B-raf isoform X5 [K04365; EC 2.7.11.1]
- RAF1 (112661394): RAF proto-oncogene serine/threonine-protein kinase isoform X1 [K04366; EC 2.7.11.1]
- MAP2K1 (112675721): dual specificity mitogen-activated protein kinase kinase 1 [K04368; EC 2.7.12.2]
- MAP2K2 (112666294): dual specificity mitogen-activated protein kinase kinase 2 isoform X1 [K04369; EC 2.7.12.2]
- MAPK3 (112640050): mitogen-activated protein kinase 3 isoform X1 [K04371; EC 2.7.11.24]
- 112669083: mitogen-activated protein kinase 3-like [K04371; EC 2.7.11.24]
- MAPK1 (112677029): mitogen-activated protein kinase 1 [K04371; EC 2.7.11.24]
- FOS (112657374): protein c-Fos [K04379]
- RAC1 (112646333): ras-related C3 botulinum toxin substrate 1 isoform X2 [K04392]
- PAK1 (112642133): serine/threonine-protein kinase PAK 1 [K04409; EC 2.7.11.1]
- MAPK10 (112645941): mitogen-activated protein kinase 10 isoform X1 [K04440; EC 2.7.11.24]
- MAPK9 (112659577): mitogen-activated protein kinase 9 isoform X1 [K04440; EC 2.7.11.24]
- MAPK8 (112671968): mitogen-activated protein kinase 8 isoform X3 [K04440; EC 2.7.11.24]
- NFATC1 (112643925): nuclear factor of activated T-cells, cytoplasmic 1 isoform X3 [K04446]
- JUN (112647115): transcription factor Jun [K04448]
- AKT2 (112645463): RAC-beta serine/threonine-protein kinase isoform X1 [K04456; EC 2.7.11.1]
- AKT3 (112648737): RAC-gamma serine/threonine-protein kinase isoform X1 [K04456; EC 2.7.11.1]
- AKT1 (112658031): RAC-alpha serine/threonine-protein kinase [K04456; EC 2.7.11.1]
- CREBBP (112640446): CREB-binding protein isoform X2 [K04498; EC 2.3.1.48]
- EP300 (112667202): histone acetyltransferase p300 isoform X1 [K04498; EC 2.3.1.48]
- 112651615: LOW QUALITY PROTEIN: transforming protein RhoA-like [K04513]
- RHOA (112665784): transforming protein RhoA isoform X2 [K04513]
- ROCK1 (112647981): rho-associated protein kinase 1 isoform X1 [K04514; EC 2.7.11.39]
- CAMK2B (112650738): calcium/calmodulin-dependent protein kinase type II subunit beta isoform X2 [K04515; EC 2.7.11.17]
- CAMK2A (112651229): calcium/calmodulin-dependent protein kinase type II subunit alpha isoform X1 [K04515; EC 2.7.11.17]
- CAMK2G (112651948): calcium/calmodulin-dependent protein kinase type II subunit gamma isoform X1 [K04515; EC 2.7.11.17]
- CAMK2D (112671686): calcium/calmodulin-dependent protein kinase type II subunit delta isoform X1 [K04515; EC 2.7.11.17]
- CRHR1 (112652949): corticotropin releasing hormone receptor 1 [K04578]
- CRHR2 (112670669): corticotropin releasing hormone receptor 2 [K04579]
- GIPR (112645288): gastric inhibitory polypeptide receptor [K04580]
- GLP1R (112641531): glucagon-like peptide 1 receptor [K04581]
- ADCYAP1R1 (112670675): pituitary adenylate cyclase-activating polypeptide type I receptor [K04587]
- GABBR2 (112649760): gamma-aminobutyric acid type B receptor [K04615]
- GABBR1 (112674475): gamma-aminobutyric acid type B receptor [K04615]
- GNAI3 (112640707): guanine nucleotide-binding protein G(i) subunit alpha-3 isoform X1 [K04630]
- GNAI1 (112661326): guanine nucleotide-binding protein G(i) subunit alpha-1 [K04630]
- GNAI2 (112665815): guanine nucleotide-binding protein G(i) subunit alpha-2 [K04630]
- GNAS (112674185): guanine nucleotide-binding protein G(s) subunit alpha isoforms XLas isoform X1 [K04632]
- 112674186: neuroendocrine secretory protein 55 [K04632]
- AMH (112666223): LOW QUALITY PROTEIN: muellerian-inhibiting factor [K04665]
- NFKBIA (112657364): NF-kappa-B inhibitor alpha [K04734]
- RELA (112659193): transcription factor p65 isoform X1 [K04735]
- CACNA1C (112668971): voltage-dependent L-type calcium channel subunit alpha-1C isoform X3 [K04850]
- CACNA1D (112665919): voltage-dependent L-type calcium channel subunit alpha-1D isoform X1 [K04851]
- CACNA1F (112673110): voltage-dependent L-type calcium channel subunit alpha-1F isoform X1 [K04853]
- CACNA1S (112667091): voltage-dependent L-type calcium channel subunit alpha-1S isoform X1 [K04857]
- KCNK2 (112648426): potassium channel subfamily K member 2 isoform X3 [K04913]
- CNGA1 (112652297): cGMP-gated cation channel alpha-1 [K04948]
- CNGA2 (112668428): cyclic nucleotide-gated olfactory channel [K04949]
- CNGA3 (112670738): cyclic nucleotide-gated cation channel alpha-3 isoform X3 [K04950]
- CNGA4 (112667542): LOW QUALITY PROTEIN: cyclic nucleotide-gated cation channel alpha-4 [K04951]
- CNGB1 (112660174): cyclic nucleotide-gated cation channel beta-1 [K04952]
- CNGB3 (112650707): cyclic nucleotide-gated cation channel beta-3 isoform X1 [K04953]
- HCN2 (112666149): potassium\/sodium hyperpolarization-activated cyclic nucleotide-gated channel 2 [K04955]
- HCN4 (112675513): potassium\/sodium hyperpolarization-activated cyclic nucleotide-gated channel 4 [K04957]
- RYR2 (112660774): ryanodine receptor 2 [K04962]
- CFTR (112670805): cystic fibrosis transmembrane conductance regulator [K05031; EC 5.6.1.6]
- GRIA1 (112651162): glutamate receptor 1 isoform X2 [K05197]
- GRIA2 (112654419): glutamate receptor 2 isoform X1 [K05198]
- GRIA3 (112649055): glutamate receptor 3 isoform X1 [K05199]
- GRIA4 (112671422): glutamate receptor 4 isoform X1 [K05200]
- GRIN1 (112677485): glutamate receptor ionotropic, NMDA 1 isoform X1 [K05208]
- GRIN2A (112640386): glutamate receptor ionotropic, NMDA 2A [K05209]
- GRIN2B (112665422): glutamate receptor ionotropic, NMDA 2B isoform X1 [K05210]
- GRIN2C (112672773): glutamate receptor ionotropic, NMDA 2C isoform X1 [K05211]
- GRIN2D (112645204): glutamate receptor ionotropic, NMDA 2D isoform X1 [K05212]
- GRIN3A (112650030): glutamate receptor ionotropic, NMDA 3A isoform X1 [K05213]
- GRIN3B (112666165): glutamate receptor ionotropic, NMDA 3B [K05214]
- EDN3 (112674201): endothelin-3 [K05227]
- POMC (112664691): pro-opiomelanocortin [K05228]
- NPY (112670580): pro-neuropeptide Y [K05232]
- SST (112645809): somatostatin [K05237]
- OXT (112673373): oxytocin-neurophysin 1 [K05243]
- FSHB (112667797): follitropin subunit beta [K05250]
- TSHB (112664158): thyrotropin subunit beta [K05251]
- GHRL (112661835): ghrelin [K05254]
- CRH (125752089): corticotropin-releasing hormone [K05256]
- GIP (112655333): gastric inhibitory polypeptide [K05258]
- GCG (112674677): pro-glucagon isoform X1 [K05259]
- ADCYAP1 (112647996): pituitary adenylate cyclase-activating polypeptide [K05262]
- VIP (112644319): vasoactive intestinal peptide [K05264]
- ABCC4 (112655884): ATP-binding cassette, subfamily C (CFTR/MRP), member 4 [K05673]
- AFDN (112644441): afadin [K05702]
- VAV3 (112640748): guanine nucleotide exchange factor VAV3 isoform X1 [K05730]
- VAV1 (112666384): proto-oncogene vav isoform X1 [K05730]
- VAV2 (112677396): guanine nucleotide exchange factor VAV2 isoform X8 [K05730]
- TIAM1 (112661908): LOW QUALITY PROTEIN: rho guanine nucleotide exchange factor TIAM1 [K05731]
- SLC9A1 (112660000): sodium/hydrogen exchanger 1 [K05742]
- DRD5 (112653938): dopamine receptor D5 [K05840]
- ATP2B4 (112643261): plasma membrane calcium-transporting ATPase 4 isoform X1 [K05850; EC 7.2.2.10]
- ATP2B1 (112654793): plasma membrane calcium-transporting ATPase 1 isoform X1 [K05850; EC 7.2.2.10]
- ATP2B2 (112661717): plasma membrane calcium-transporting ATPase 2 isoform X1 [K05850; EC 7.2.2.10]
- ATP2B3 (112668396): plasma membrane calcium-transporting ATPase 3 isoform X1 [K05850; EC 7.2.2.10]
- PLN (112644480): phospholamban [K05852]
- ATP2A1 (112640026): sarcoplasmic/endoplasmic reticulum calcium ATPase 1 isoform X1 [K05853; EC 7.2.2.10]
- ATP2A2 (112676523): sarcoplasmic/endoplasmic reticulum calcium ATPase 2 isoform X3 [K05853; EC 7.2.2.10]
- ATP2A3 (112677516): sarcoplasmic/endoplasmic reticulum calcium ATPase 3 isoform X1 [K05853; EC 7.2.2.10]
- PLCE1 (112672092): 1-phosphatidylinositol 4,5-bisphosphate phosphodiesterase epsilon-1 isoform X3 [K05860; EC 3.1.4.11]
- CAMK4 (112653311): calcium/calmodulin-dependent protein kinase type IV isoform X2 [K05869; EC 2.7.11.17]
- CREB1 (112656471): cyclic AMP-responsive element-binding protein 1 isoform X1 [K05870]
- PTCH1 (112644598): protein patched homolog 1 isoform X1 [K06225]
- GLI3 (112661259): transcriptional activator GLI3 isoform X1 [K06230]
- HHIP (112654367): hedgehog interacting protein [K06231]
- PPP1CA (112659369): serine/threonine-protein phosphatase PP1-alpha catalytic subunit [K06269; EC 3.1.3.16]
- PPP1CB (112664593): serine/threonine-protein phosphatase PP1-beta catalytic subunit [K06269; EC 3.1.3.16]
- PPP1CC (112676539): serine/threonine-protein phosphatase PP1-gamma catalytic subunit [K06269; EC 3.1.3.16]
- PPP1R12A (112654323): protein phosphatase 1 regulatory subunit 12A isoform X2 [K06270]
- LIPE (112645376): LOW QUALITY PROTEIN: hormone-sensitive lipase [K07188; EC 3.1.1.79]
- PPARA (112665976): peroxisome proliferator-activated receptor alpha isoform X1 [K07294]
- RRAS (112645140): ras-related protein R-Ras [K07829]
- RRAS2 (112667665): ras-related protein R-Ras2 isoform X1 [K07830]
- RAP1B (112677882): ras-related protein Rap-1b [K07836]
- RAC2 (112668452): ras-related C3 botulinum toxin substrate 2 isoform X1 [K07860]
- RAC3 (112672959): ras-related C3 botulinum toxin substrate 3 isoform X1 [K07861]
- RAPGEF3 (112678240): Rap guanine nucleotide exchange factor 3 [K08014]
- ADCY1 (112650921): adenylate cyclase type 1 isoform X1 [K08041; EC 4.6.1.1]
- 112670489: adenylate cyclase type 1 [K08041; EC 4.6.1.1]
- ADCY2 (112662652): adenylate cyclase type 2 [K08042; EC 4.6.1.1]
- ADCY3 (112664701): adenylate cyclase type 3 [K08043; EC 4.6.1.1]
- ADCY4 (112657036): adenylate cyclase type 4 isoform X5 [K08044; EC 4.6.1.1]
- ADCY5 (112677166): adenylate cyclase type 5 isoform X2 [K08045; EC 4.6.1.1]
- ADCY6 (112678267): adenylate cyclase type 6 isoform X2 [K08046; EC 4.6.1.1]
- ADCY7 (112660528): LOW QUALITY PROTEIN: adenylate cyclase type 7 [K08047; EC 4.6.1.1]
- ADCY8 (112662113): adenylate cyclase type 8 isoform X1 [K08048; EC 4.6.1.1]
- ADCY9 (112640443): adenylate cyclase type 9 isoform X1 [K08049; EC 4.6.1.1]
- HCAR1 (112676486): hydroxycarboxylic acid receptor 1 [K08401]
- 112676487: hydroxycarboxylic acid receptor 2/3 [K08402]
- GPR119 (112649492): glucose-dependent insulinotropic receptor [K08424]
- LHB (112645171): lutropin subunit beta [K08521]
- CGA (112658584): glycoprotein hormones alpha chain [K08522]
- CREB5 (112670641): cyclic AMP-responsive element-binding protein 5 isoform X1 [K09047]
- CREB3L4 (112647736): cyclic AMP-responsive element-binding protein 3-like protein 4 [K09048]
- CREB3 (112650165): cyclic AMP-responsive element-binding protein 3 isoform X1 [K09048]
- CREB3L1 (112663293): cyclic AMP-responsive element-binding protein 3-like protein 1 isoform X1 [K09048]
- CREB3L3 (112666968): cyclic AMP-responsive element-binding protein 3-like protein 3 [K09048]
- CREB3L2 (112670436): cyclic AMP-responsive element-binding protein 3-like protein 2 [K09048]
- SUCNR1 (112652580): succinate receptor 1 [K10042]
- 112641559: adenylate cyclase type 10-like isoform X2 [K11265; EC 4.6.1.1]
- ADCY10 (112648688): adenylate cyclase type 10 isoform X1 [K11265; EC 4.6.1.1]
- TNNI3 (112645006): troponin I, cardiac muscle isoform X1 [K12044]
- NPR1 (112647752): atrial natriuretic peptide receptor 1 isoform X4 [K12323; EC 4.6.1.2]
- NPPA (112678119): natriuretic peptide A [K12334]
- ARAP3 (112658888): Arf-GAP with Rho-GAP domain, ANK repeat and PH domain-containing protein 3 [K12490]
- MYL9 (112673894): myosin regulatory light polypeptide 9 [K12755]
- PDE4B (112647179): LOW QUALITY PROTEIN: cAMP-specific 3',5'-cyclic phosphodiesterase 4B [K13293; EC 3.1.4.53]
- PDE4D (112660641): cAMP-specific 3',5'-cyclic phosphodiesterase 4D isoform X1 [K13293; EC 3.1.4.53]
- PDE4A (112666501): cAMP-specific 3',5'-cyclic phosphodiesterase 4A isoform X1 [K13293; EC 3.1.4.53]
- PDE4C (112666739): cAMP-specific 3',5'-cyclic phosphodiesterase 4C isoform X1 [K13293; EC 3.1.4.53]
- PDE3B (112667669): cGMP-inhibited 3',5'-cyclic phosphodiesterase B [K13296; EC 3.1.4.17]
- PPP1R1B (112655190): protein phosphatase 1 regulatory subunit 1B [K15494]
- ORAI1 (112676505): calcium release-activated calcium channel protein 1 [K16056]
- EDN1 (112658250): endothelin-1 [K16366]
- EDN2 (112642276): endothelin-2 [K16367]
- GLI1 (112677974): zinc finger protein GLI1 isoform X1 [K16797]
- ROCK2 (112664826): rho-associated protein kinase 2 isoform X1 [K17388; EC 2.7.11.39]
- SOX9 (112672730): transcription factor SOX-9 [K18435]
- PDE10A (112644416): cAMP and cAMP-inhibited cGMP 3',5'-cyclic phosphodiesterase 10A [K18438; EC 3.1.4.17, 3.1.4.35]
- PDE3A (112665591): cGMP-inhibited 3',5'-cyclic phosphodiesterase A isoform X2 [K19021; EC 3.1.4.17]
- POPDC1 (112658498): blood vessel epicardial substance [K21108]
- GPHB5 (112657577): glycoprotein hormone beta-5 [K25484]
- POPDC2 (112677655): popeye domain-containing protein 2 [K26206]
- POPDC3 (112658500): popeye domain-containing protein 3 [K26207]
